Model Exported from COBRA Toolbox (hongzhonglu/yeast_GEM_multi_omics_analysis): Glyoxylate and dicarboxylate metabolism
Organism: Saccharomyces cerevisiae S288C
6 reactions and 2 genes.

1. catalase (r_0255)
   2 hydrogen peroxide => 2 H2O + oxygen  (cytoplasm)
   Genes: CTT1 [YGR088W]
   Note: KEGG ID curated (PR #220)

2. oxalate:CoA ligase (AMP-forming) (r_4164)
   ATP + coenzyme A + Oxalate <=> AMP + diphosphate + Oxalyl-CoA  (cytoplasm)
   Genes: PCS60 [YBR222C]
   Note: added after new annotation (PR #142)

3. 2-phosphoglycolate phosphohydrolase (r_4350)
   H2O + 2-phosphoglycolate => phosphate + glycolate  (cytoplasm)

4. 3-oxalomalate glyoxylate-lyase (oxaloacetate-forming) (r_4410)
   3-oxalomalate(3-) <=> glyoxylate + oxaloacetate  (cytoplasm)

5. seed:rxn00681 (r_4571)
   coenzyme A + H+ + 2-hydroxyglutarate <=> glyoxylate + H2O + propionyl-CoA  (cytoplasm)
   Note: metabolites observed in metabolomics data (PR #156) | model.S(400,3932) curated (PR #222) | model.S(601,3932) curated (PR #222) | model.S(610,3932) curated (PR #222)

6. malate/beta-methylmalate synthase (r_4582)
   glyoxylate + H2O + propionyl-CoA => coenzyme A + H+ + (2R,3S)-3-methylmalate  (cytoplasm)
   Note: metabolites observed in metabolomics data (PR #156)